One subsystem of Path2Models BMID000000141447, a genome-scale metabolic model of Clostridium acetobutylicum (strain ATCC 824 / DSM 792 / JCM 1419 / LMG 5710 / VKM B-1787): 1 reaction and 1 gene.
The model assigns no subsystems; reactions are grouped by the KEGG pathway of their KEGG reaction, so a group may be only a fragment of its pathway. Arrows are two-way because the pipeline did not curate directions.

reaction | equation | compartment | EC | gene rule | PMID
Penicillin hydrolase | H2O + penicillin ⇌ penicilloic acid | intracellular | 3.5.2.6 | CA_C0190 | -

Subsystem: Penicillin and cephalosporin biosynthesis